AGORA2 Mycobacterium avium subsp paratuberculosis MAP4: Pyrimidine synthesis
Organism: Mycobacterium avium subsp paratuberculosis MAP4
9 reactions and 13 genes.
Reactions are grouped by the subsystem they have in other AGORA2 strains.

reaction | equation | compartment | EC | gene rule | PMID
CBPS: Carbamoyl-Phosphate Synthase (Glutamine-Hydrolysing) | 2 ATP + L-glutamine + H2O + Bicarbonate → 2 ADP + Carbamoyl phosphate + L-glutamate + 2 H+ + phosphate | cytoplasm | 6.3.5.5 | 1199187.3.2823_1.peg or 1199187.3.2824_4.peg | -
ASPCT: aspartate carbamoyltransferase | L-aspartate + Carbamoyl phosphate → N-Carbamoyl-L-aspartate + H+ + phosphate | cytoplasm | 2.1.3.2 | 1199187.3.2827_5.peg | -
DHORTS: Dihydroorotase | (S)-dihydroorotate + H2O ⇌ N-Carbamoyl-L-aspartate + H+ | cytoplasm | 3.5.2.3 | 1199187.3.2826_6.peg | -
CTPS2: CTP Synthase (Glutamine) | ATP + L-glutamine + H2O + UTP → ADP + CTP + L-glutamate + 2 H+ + phosphate | cytoplasm | 6.3.4.2 | 1199187.3.2522_19.peg | -
DHORD2: dihydoorotic acid dehydrogenase (quinone8) | (S)-dihydroorotate + Ubiquinone-8 → Orotate + Ubiquinol-8 | cytoplasm | 1.3.5.2 | 1199187.3.2008_7.peg | -
OROTPT: Orotidine-5-phosphate pyrophosphate phosphoribosyltransferase | Orotate + 5-Phospho-alpha-D-ribose 1-diphosphate → Orotidine 5-phosphate + Diphosphate | cytoplasm | 2.4.2.10 | 1199187.3.4098_13.peg | -
OMPDC: Orotidine-5-Phosphate Decarboxylase | H+ + Orotidine 5-phosphate → CO2 + UMP | cytoplasm | 4.1.1.23 | 1199187.3.2822_14.peg | -
DHORD5: dihydroorotic acid (menaquinone-8) | (S)-dihydroorotate + Menaquinone 8 → Menaquinol 8 + Orotate | cytoplasm | 1.3.5.2 | 1199187.3.2008_7.peg | -
YUMPS: yUMP synthetase | alpha-D-Ribose 5-phosphate + uracil ⇌ H2O + Pseudouridine 5-phosphate | cytoplasm | 4.2.1.70 | (MAP4_RS04490 and MAP4_RS21735) or (unknown gene and MAP4_RS12125 and MAP4_RS01715 and MAP4_RS12950 and unknown genes | -